Drug metabolism in Salmonella enterica subsp enterica serovar Newport str JS09102
Subsystem of AGORA2 Salmonella enterica subsp enterica serovar Newport str JS09102, a genome-scale metabolic model of Salmonella enterica subsp enterica serovar Newport str JS09102, version 2.01. It holds 12 reactions and 3 genes.

reaction | equation | compartment | EC | gene rule | PMID
56DFURADH: Dihydrouracil Dehydrogenase (NADP) (5,6-dihydro-fluorouracil) | 5,6-Dihydro-5-fluorouracil + NADP+ <-> 5-Fluorouracil + H+ + NADPH | cytosol | - | 1275976.3.3905_36.peg | -
AC5ASAc: 5-aminosalicylic acid acetylation | 5-Aminosalicylic Acid (Mesalamine) + Acetyl-CoA -> N-Acetyl-5-Aminosalicylic Acid + CoA | cytosol | - | 1275976.3.758_48.peg | -
CAP_NRepp: Chloramphenicol Microbiota nitroreduction, periplasmatic | Chloramphenicol [periplasm] + H+ [cytosol] + NADPH [cytosol] <-> H2O [cytosol] + NADP+ [cytosol] + Nitrosochloramphenicol [periplasm] | several | - | - | -
CCOuqpp: Cytochrome Cbb3 oxidase (Ubiquinol), periplasmatic | 4 H+ [cytosol] + 0.5 O2 [cytosol] + Ubiquinol-8 [cytosol] -> H2O [cytosol] + 4 H+ [periplasm] + Ubiquinone-8 [cytosol] | several | - | - | -
CZP_NRepp: Clonazepam Microbiota nitroreduction, periplasmatic | Clonazepam [periplasm] + 3 H+ [cytosol] + 3 NADPH [cytosol] <-> 7-Aminoclonazepam [periplasm] + 2 H2O [cytosol] + 3 NADP+ [cytosol] | several | - | - | -
FCSND: Cytosine Deaminase (5-Fluorocytosine) | 5-Fluorocytosine + H2O + H+ -> 5-Fluorouracil + Ammonium | cytosol | - | 1275976.3.1465.peg | -
HKtpp: H+/K+ Gastric/Non-Gastric P-ATPase And ABC ATPase, periplasmatic | ATP [cytosol] + H2O [cytosol] + potassium [periplasm] -> ADP [cytosol] + H+ [periplasm] + potassium [cytosol] + phosphate [cytosol] | several | 3.6.3.10, 3.6.3.12 | - | -
ISNZDAc: 5-aminosalicylic acid acetylation | Acetyl-CoA + Isoniazid <-> N-Acetylisoniazid + CoA | cytosol | - | 1275976.3.758_48.peg | -
NZP_NRepp: Nitrazepam Microbiota nitroreduction, periplasmatic | 3 H+ [periplasm] + 3 NADPH [cytosol] + Nitrazepam, Benzalin, Neozepam [periplasm] <-> 7-Amino Nitrozepam [periplasm] + 2 H2O [periplasm] + 3 NADP+ [cytosol] | several | - | - | -
SELRdmqpp: Selenate reductase (2-demethylmenaquinone), periplasmatic | 2-Demethylmenaquinol 8 [cytosol] + selenate [periplasm] -> 2-Demethylmenaquinone 8 [cytosol] + H2O [periplasm] + selenite [periplasm] | several | - | - | -
SELRmqpp: Selenate reductase (Menaquinol), periplasmatic | Menaquinol 8 [cytosol] + selenate [periplasm] -> H2O [periplasm] + Menaquinone 8 [cytosol] + selenite [periplasm] | several | - | - | -
THD2pp: NAD(P) transhydrogenase, periplasmatic | 2 H+ [periplasm] + NADH [cytosol] + NADP+ [cytosol] -> 2 H+ [cytosol] + NAD+ [cytosol] + NADPH [cytosol] | several | 1.6.1.1 | - | -